Model Exported from COBRA Toolbox (emilpaulitz/PCM): Oxidative phosphate pentose cycle
Organism: an organism or community that the file does not name
8 reactions and 10 genes.

reaction | equation | compartment | EC | gene rule | PMID
alpha-D-Glucose 6-phosphate ketol-isomerase | alpha-D-Glucose 6-phosphate <=> 2 H+, proton + beta-D-glucose 6-phosphate | chloroplast | 5.3.1.9, 5.1.3.15 | ATAre_6_4G31580 | -
D-xylulose-5-phosphate:thiamin diphosphate glycolaldehydetransferase; | ThPP, Thiamine pyrophosphate + 2 H+, proton + Xylulose 5-phosphate <=> Glyceraldehyde 3-phosphate + alpha,beta-Dihydroxyethyl-TPP | chloroplast | 2.2.1.1 | ATAre_6_2G44020 or ATAre_6_3G55510 | -
sedoheptulose-7-phosphate:D-glyceraldehyde-3-phosphate glyceronetransferase | 2 H+, proton + Glyceraldehyde 3-phosphate + Sedoheptulose 7-phosphate <=> D-Fructose 6-phosphate + Erythrose 4-phosphate | chloroplast | 2.2.1.2 | ATAre_6_5G21210 | -
alpha-D-Glucose 6-phosphate ketol-isomerase | alpha-D-Glucose 6-phosphate <=> D-Fructose 6-phosphate | chloroplast | 5.3.1.9 | ATAre_6_4G31580 | -
D-sedoheptulose-7-phosphate:thiamin diphosphate glycolaldehydetransferase | ThPP, Thiamine pyrophosphate + 2 H+, proton + Sedoheptulose 7-phosphate <=> D-Ribose 5-phosphate + alpha,beta-Dihydroxyethyl-TPP | chloroplast | 2.2.1.1 | ATAre_6_2G44020 or ATAre_6_3G55510 | -
D-ribose-5-phosphate aldose-ketose-isomerase | D-Ribose 5-phosphate <=> Ribulose 5-phosphate | chloroplast | 5.3.1.6 | ATAre_6_3G13820 | -
D-Ribulose-5-phosphate 3-epimerase | Ribulose 5-phosphate <=> Xylulose 5-phosphate | chloroplast | 5.1.3.1 | ATAre_6_5G59490 | -
beta-D-glucose-6-phosphate:NADP+ 1-oxoreductase | Nicotinamide adenine dinucleotide phosphate + beta-D-glucose 6-phosphate => Nicotinamide adenine dinucleotide phosphate - reduced + H+, proton + Glucono-delta-lactone-6-phosphate | chloroplast | 1.1.1.49 | ATAre_6_1G18150 or ATAre_6_1G32390 or ATAre_6_5G20930 or ATAre_6_5G35820 | -

Genes: ATAre_6_3G13820, ATAre_6_5G59490, ATAre_6_1G18150, ATAre_6_1G32390, ATAre_6_5G20930, ATAre_6_5G35820, ATAre_6_4G31580, ATAre_6_2G44020, ATAre_6_3G55510, ATAre_6_5G21210